Oxidative phosphorylation - Streptococcus pneumoniae AP200 (serotype 11A)
KEGG pathway snp00190
Organism: Streptococcus pneumoniae AP200 (serotype 11A) (Prokaryotes > Bacteria > Bacilli > Streptococcus)
Derived from the reference map by orthology, which does not show that the pathway is active here.
Class: Metabolism > Energy metabolism

[Genes]
* SPAP_1532: F0F1-type ATP synthase, alpha subunit [K02111; EC 7.1.2.2, 7.2.2.1]
* SPAP_1530: F0F1-type ATP synthase, beta subunit [K02112; EC 7.1.2.2, 7.2.2.1]
* SPAP_1531: F0F1-type ATP synthase, gamma subunit [K02115]
* SPAP_1533: F0F1-type ATP synthase, delta subunit [K02113]
* SPAP_1529: F0F1-type ATP synthase, epsilon subunit [K02114]
* SPAP_1535: F0F1-type ATP synthase, subunit a [K02108]
* SPAP_1534: F0F1-type ATP synthase, subunit b [K02109]
* SPAP_1536: F0F1-type ATP synthase, subunit c/Archaeal/vacuolar-type H+-ATPase, subunit K [K02110]
* SPAP_1345: Archaeal/vacuolar-type H+-ATPase subunit [K02117; EC 7.1.2.2, 7.2.2.1]
* SPAP_1344: Archaeal/vacuolar-type H+-ATPase subunit [K02118]
* SPAP_1347: Archaeal/vacuolar-type H+-ATPase subunit [K02119]

[Modules complete in this genome]
* F-type ATPase, prokaryotes and chloroplasts (M00157)
* V/A-type ATPase, prokaryotes (M00159)
